One subsystem of The Consensus Genome-Scale Metabolic Model of Yeast (hongzhonglu/digital_cell_course), a genome-scale metabolic model of Saccharomyces cerevisiae S288C: 6 reactions and 2 genes.

reaction | equation | compartment | EC | gene rule | PMID
arabinose reductase | H+ + L-arabinose + NADPH → L-arabinitol + NADP(+) | cytoplasm | 1.1.1.-, 1.1.1.21 | GRE3 | -
L-arabinitol:NAD+ 4-oxidoreductase (L-xylulose-forming) | L-arabinitol + NAD → H+ + NADH + L-xylulose | cytoplasm | 1.1.1.12 | - | -
Xylitol:NADP+ 4-oxidoreductase (L-xylulose-forming) | H+ + NADPH + L-xylulose ⇌ NADP(+) + xylitol | cytoplasm | 1.1.1.10 | - | -
xylose reductase | D-xylose + H+ + NADPH → NADP(+) + xylitol | cytoplasm | 1.1.1.-, 1.1.1.21 | GRE3 | -
D-arabinitol:NAT 4-oxidoreductase | NAD + D-arabinitol → D-xylulose + H+ + NADH | cytoplasm | 1.1.1.11 | - | -
xylulokinase | ATP + D-xylulose → ADP + D-xylulose 5-phosphate + H+ | cytoplasm | 2.7.1.17 | XKS1 | -

Subsystem: Pentose and glucuronate interconversions